A KEGG organism pathway
Organism: Homoserinimonas hongtaonis (Prokaryotes > Bacteria > Actinomycetota > Homoserinimonas)
Genes are placed on KEGG's reference pathway by orthology. The organism may not use every step.

[Reaction sequence 1]
Step 1: GTP => 2,5-Diamino-6-(5-phospho-D-ribosylamino)pyrimidin-4(3H)-one. GTP + 4 H2O <=> Formate + 2,5-Diamino-6-(5-phospho-D-ribosylamino)pyrimidin-4(3H)-one + 2 Orthophosphate (R00425, EC 3.5.4.25). Catalysed by 3,4-dihydroxy 2-butanone 4-phosphate synthase / GTP cyclohydrolase II: C2138_02460.
Step 2: 2,5-Diamino-6-(5-phospho-D-ribosylamino)pyrimidin-4(3H)-one => 5-Amino-6-(5'-phosphoribosylamino)uracil. 2,5-Diamino-6-(5-phospho-D-ribosylamino)pyrimidin-4(3H)-one + H2O <=> 5-Amino-6-(5'-phosphoribosylamino)uracil + Ammonia (R03459, EC 3.5.4.26). Catalysed by diaminohydroxyphosphoribosylaminopyrimidine deaminase / 5-amino-6-(5-phosphoribosylamino)uracil reductase: ribD (C2138_02470).
Step 3: 5-Amino-6-(5'-phosphoribosylamino)uracil => 5-Amino-6-(5'-phospho-D-ribitylamino)uracil. 5-Amino-6-(5'-phospho-D-ribitylamino)uracil + NADP+ <=> 5-Amino-6-(5'-phosphoribosylamino)uracil + NADPH + H+ (R03458, EC 1.1.1.193). Catalysed by diaminohydroxyphosphoribosylaminopyrimidine deaminase / 5-amino-6-(5-phosphoribosylamino)uracil reductase: ribD.
Step 4: 5-Amino-6-(5'-phospho-D-ribitylamino)uracil => 5-Amino-6-(1-D-ribitylamino)uracil. 5-Amino-6-(5'-phospho-D-ribitylamino)uracil + H2O <=> 5-Amino-6-(1-D-ribitylamino)uracil + Orthophosphate (R07280, EC 3.1.3.104). Catalysed by 5-amino-6-(5-phospho-D-ribitylamino)uracil phosphatase: C2138_00440.
Step 5: New starting compound: D-Ribulose 5-phosphate => L-3,4-Dihydroxybutan-2-one 4-phosphate. D-Ribulose 5-phosphate <=> L-3,4-Dihydroxybutan-2-one 4-phosphate + Formate (R07281, EC 4.1.99.12). Catalysed by 3,4-dihydroxy 2-butanone 4-phosphate synthase / GTP cyclohydrolase II: C2138_02460.
Step 6: 5-Amino-6-(1-D-ribitylamino)uracil + L-3,4-Dihydroxybutan-2-one 4-phosphate => 6,7-Dimethyl-8-(D-ribityl)lumazine. 5-Amino-6-(1-D-ribitylamino)uracil + L-3,4-Dihydroxybutan-2-one 4-phosphate <=> 6,7-Dimethyl-8-(D-ribityl)lumazine + 2 H2O + Orthophosphate (R04457, EC 2.5.1.78). Catalysed by 6,7-dimethyl-8-ribityllumazine synthase: C2138_02455.
Step 7: 6,7-Dimethyl-8-(D-ribityl)lumazine => Riboflavin. 2 6,7-Dimethyl-8-(D-ribityl)lumazine <=> Riboflavin + 5-Amino-6-(1-D-ribitylamino)uracil (R00066, EC 2.5.1.9). Catalysed by riboflavin synthase: C2138_02465.
Step 8: Riboflavin => FMN. ATP + Riboflavin <=> ADP + FMN (R00549, EC 2.7.1.26). Catalysed by riboflavin kinase / FMN adenylyltransferase: C2138_04275.
Step 9: FMN => FAD. ATP + FMN <=> Diphosphate + FAD (R00161, EC 2.7.7.2). Catalysed by riboflavin kinase / FMN adenylyltransferase: C2138_04275.

[Reaction sequence 2]
Step 1: UMP <=> UDP. ATP + UMP <=> ADP + UDP (R00158, EC 2.7.4.22). Catalysed by uridylate kinase: C2138_08635.
Step 2: UDP <=> UTP. ATP + UDP <=> ADP + UTP (R00156, EC 2.7.4.6). Catalysed by nucleoside-diphosphate kinase: C2138_07840.
Step 3: UTP => CTP. ATP + UTP + Ammonia <=> ADP + Orthophosphate + CTP (R00571, EC 6.3.4.2). Catalysed by CTP synthase: C2138_04795. Alternatively: ATP + UTP + L-Glutamine + H2O <=> ADP + Orthophosphate + CTP + L-Glutamate (R00573, EC 6.3.4.2). Catalysed by CTP synthase: C2138_04795.
Step 4: CTP <=> CDP. ATP + CDP <=> ADP + CTP (R00570, EC 2.7.4.6). Catalysed by nucleoside-diphosphate kinase: C2138_07840.

[Reaction sequence 3]
Step 1: L-Valine <=> 3-Methyl-2-oxobutanoic acid. L-Valine + 2-Oxoglutarate <=> 3-Methyl-2-oxobutanoic acid + L-Glutamate (R01214, EC 2.6.1.42). Catalysed by branched-chain amino acid aminotransferase: C2138_09215.
Step 2: 3-Methyl-2-oxobutanoic acid => 2-Dehydropantoate. 5,10-Methylenetetrahydrofolate + 3-Methyl-2-oxobutanoic acid + H2O <=> Tetrahydrofolate + 2-Dehydropantoate (R01226, EC 2.1.2.11). Catalysed by 3-methyl-2-oxobutanoate hydroxymethyltransferase: panB (C2138_07155).
Step 3: 2-Dehydropantoate => (R)-Pantoate. (R)-Pantoate + NADP+ <=> 2-Dehydropantoate + NADPH + H+ (R02472, EC 1.1.1.169). Catalysed by 2-dehydropantoate 2-reductase: C2138_04255.
Step 4: New starting compound: L-Aspartate => beta-Alanine. L-Aspartate <=> beta-Alanine + CO2 (R00489, EC 4.1.1.11). Catalysed by aspartate 1-decarboxylase: C2138_00260.
Step 5: (R)-Pantoate + beta-Alanine => Pantothenate. ATP + (R)-Pantoate + beta-Alanine <=> AMP + Diphosphate + Pantothenate (R02473, EC 6.3.2.1). Catalysed by pantoate--beta-alanine ligase: C2138_11445.

[Reaction sequence 4]
Step 1: Pantothenate => D-4'-Phosphopantothenate. ATP + Pantothenate <=> ADP + D-4'-Phosphopantothenate (R03018, EC 2.7.1.33). Catalysed by type I pantothenate kinase: C2138_10840.
Step 2: D-4'-Phosphopantothenate => (R)-4'-Phosphopantothenoyl-L-cysteine. CTP + D-4'-Phosphopantothenate + L-Cysteine <=> CMP + Diphosphate + (R)-4'-Phosphopantothenoyl-L-cysteine (R04231, EC 6.3.2.5). Catalysed by phosphopantothenoylcysteine decarboxylase / phosphopantothenate---cysteine ligase: coaBC (C2138_06720).
Step 3: (R)-4'-Phosphopantothenoyl-L-cysteine => Pantetheine 4'-phosphate. (R)-4'-Phosphopantothenoyl-L-cysteine <=> Pantetheine 4'-phosphate + CO2 (R03269, EC 4.1.1.36). Catalysed by phosphopantothenoylcysteine decarboxylase / phosphopantothenate---cysteine ligase: coaBC.
Step 4: Pantetheine 4'-phosphate => Dephospho-CoA. ATP + Pantetheine 4'-phosphate <=> Diphosphate + Dephospho-CoA (R03035, EC 2.7.7.3). Catalysed by pantetheine-phosphate adenylyltransferase: C2138_08905.
Step 5: Dephospho-CoA => CoA. ATP + Dephospho-CoA <=> ADP + CoA (R00130, EC 2.7.1.24). Catalysed by dephospho-CoA kinase: C2138_06560.

[Reaction sequence 5]
Step 1: IMP => N6-(1,2-Dicarboxyethyl)-AMP. GTP + IMP + L-Aspartate <=> GDP + Orthophosphate + N6-(1,2-Dicarboxyethyl)-AMP (R01135, EC 6.3.4.4). Catalysed by adenylosuccinate synthase: C2138_12345.
Step 2: N6-(1,2-Dicarboxyethyl)-AMP => AMP. N6-(1,2-Dicarboxyethyl)-AMP <=> Fumarate + AMP (R01083, EC 4.3.2.2). Catalysed by adenylosuccinate lyase: C2138_13430.
Step 3: AMP => ADP. ATP + AMP <=> 2 ADP (R00127, EC 2.7.4.3). Catalysed by adenylate kinase: C2138_10905.
Step 4: ADP => ATP. ATP + NDP <=> ADP + Nucleoside triphosphate (R00331, EC 2.7.4.6). Catalysed by nucleoside-diphosphate kinase: C2138_07840.

[Reaction sequence 6 (genes listed for only part of it)]
Step 1: L-Glutamate => L-Glutamyl-tRNA(Glu). tRNA(Glu) + L-Glutamate + ATP <=> L-Glutamyl-tRNA(Glu) + Diphosphate + AMP (R05578, EC 6.1.1.17). Catalysed by glutamyl-tRNA synthetase: C2138_09195.
Step 2: L-Glutamyl-tRNA(Glu) => (S)-4-Amino-5-oxopentanoate. L-Glutamyl-tRNA(Glu) + NADPH + H+ <=> (S)-4-Amino-5-oxopentanoate + tRNA(Glu) + NADP+ (R04109, EC 1.2.1.70). Catalysed by glutamyl-tRNA reductase: C2138_06295.
Step 3: (S)-4-Amino-5-oxopentanoate => 5-Aminolevulinate. 5-Aminolevulinate <=> (S)-4-Amino-5-oxopentanoate (R02272, EC 5.4.3.8). Catalysed by glutamate-1-semialdehyde 2,1-aminomutase: C2138_05350, hemL (C2138_06255).
Step 4: 5-Aminolevulinate => Porphobilinogen. 2 5-Aminolevulinate <=> Porphobilinogen + 2 H2O (R00036, EC 4.2.1.24). Catalysed by porphobilinogen synthase: C2138_06260.
Step 5: Porphobilinogen => Hydroxymethylbilane. 4 Porphobilinogen + H2O <=> Hydroxymethylbilane + 4 Ammonia (R00084, EC 2.5.1.61). Catalysed by hydroxymethylbilane synthase: C2138_06270.
Step 6: Hydroxymethylbilane => Uroporphyrinogen III. Hydroxymethylbilane <=> Uroporphyrinogen III + H2O (R03165, EC 4.2.1.75). Catalysed by uroporphyrinogen-III synthase: C2138_00250, C2138_06265.
Step 7: Uroporphyrinogen III => Coproporphyrinogen III. Uroporphyrinogen III <=> Coproporphyrinogen III + 4 CO2 (R03197, EC 4.1.1.37). Catalysed by uroporphyrinogen decarboxylase: C2138_06290.
Step 8: Coproporphyrinogen III => Protoporphyrinogen IX. Reaction R03220 or R06895. No gene is listed for this step.
Step 9: Protoporphyrinogen IX => Protoporphyrin. Protoporphyrinogen IX + 3 Oxygen <=> Protoporphyrin + 3 Hydrogen peroxide (R03222, EC 1.3.3.4). Catalysed by protoporphyrinogen/coproporphyrinogen III oxidase: C2138_06285.
Step 10: Protoporphyrin => Heme. Protoporphyrin + Fe2+ <=> Heme + 2 H+ (R00310, EC 4.98.1.1). Catalysed by protoporphyrin/coproporphyrin ferrochelatase: C2138_06275.

[Reaction sequence 7 (genes listed for only part of it)]
Step 1: L-Glutamyl-tRNA(Glu) => (S)-4-Amino-5-oxopentanoate. Reaction R04109 (C2138_06295), as in step 2 of reaction sequence 6.
Step 2: (S)-4-Amino-5-oxopentanoate => 5-Aminolevulinate. Reaction R02272 (C2138_05350, hemL), as in step 3 of reaction sequence 6.
Step 3: 5-Aminolevulinate => Porphobilinogen. Reaction R00036 (C2138_06260), as in step 4 of reaction sequence 6.
Step 4: Porphobilinogen => Hydroxymethylbilane. Reaction R00084 (C2138_06270), as in step 5 of reaction sequence 6.
Step 5: Hydroxymethylbilane => Uroporphyrinogen III. Reaction R03165 (C2138_00250, C2138_06265), as in step 6 of reaction sequence 6.
Step 6: Uroporphyrinogen III => Coproporphyrinogen III. Reaction R03197 (C2138_06290), as in step 7 of reaction sequence 6.
Step 7: Coproporphyrinogen III => Coproporphyrin III. Coproporphyrinogen III + 3 Oxygen <=> Coproporphyrin III + 3 Hydrogen peroxide (R04178, EC 1.3.3.15). Catalysed by protoporphyrinogen/coproporphyrinogen III oxidase: C2138_06285.
Step 8: Coproporphyrin III => Fe-coproporphyrin III. Fe-coproporphyrin III + 2 H+ <=> Coproporphyrin III + Fe2+ (R11329, EC 4.99.1.9). Catalysed by protoporphyrin/coproporphyrin ferrochelatase: C2138_06275.
Step 9: Fe-coproporphyrin III => Heme. Reaction R11522. No gene is listed for this step.

[Reaction sequence 8 (genes listed for only part of it)]
Step 1: Chorismate <=> Isochorismate (R01717, EC 5.4.4.2). Catalysed by menaquinone-specific isochorismate synthase: C2138_00945.
Step 2: Isochorismate => 2-Succinyl-5-enolpyruvyl-6-hydroxy-3-cyclohexene-1-carboxylate. Isochorismate + 2-Oxoglutarate <=> 2-Succinyl-5-enolpyruvyl-6-hydroxy-3-cyclohexene-1-carboxylate + CO2 (R08165, EC 2.2.1.9). Catalysed by 2-succinyl-5-enolpyruvyl-6-hydroxy-3-cyclohexene-1-carboxylate synthase: menD (C2138_00935).
Step 3: 2-Succinyl-5-enolpyruvyl-6-hydroxy-3-cyclohexene-1-carboxylate => (1R,6R)-6-Hydroxy-2-succinylcyclohexa-2,4-diene-1-carboxylate. Reaction R08166. No gene is listed for this step.
Step 4: (1R,6R)-6-Hydroxy-2-succinylcyclohexa-2,4-diene-1-carboxylate => 2-Succinylbenzoate. 2-Succinylbenzoate + H2O <=> (1R,6R)-6-Hydroxy-2-succinylcyclohexa-2,4-diene-1-carboxylate (R04031, EC 4.2.1.113). Catalysed by o-succinylbenzoate synthase: C2138_00685.
Step 5: 2-Succinylbenzoate => 2-Succinylbenzoyl-CoA. ATP + 2-Succinylbenzoate + CoA <=> AMP + Diphosphate + 2-Succinylbenzoyl-CoA (R04030, EC 6.2.1.26). Catalysed by o-succinylbenzoate---CoA ligase: C2138_00700.
Step 6: 2-Succinylbenzoyl-CoA => 1,4-Dihydroxy-2-naphthoyl-CoA. 2-Succinylbenzoyl-CoA <=> 1,4-Dihydroxy-2-naphthoyl-CoA + H2O (R07263, EC 4.1.3.36). Catalysed by naphthoate synthase: C2138_00695.
Step 7: 1,4-Dihydroxy-2-naphthoyl-CoA => 1,4-Dihydroxy-2-naphthoate. Reaction R07262. No gene is listed for this step.
Step 8: 1,4-Dihydroxy-2-naphthoate + all-trans-Polyprenyl diphosphate => Demethylmenaquinol. all-trans-Polyprenyl diphosphate + 1,4-Dihydroxy-2-naphthoate <=> Demethylmenaquinol + Diphosphate + CO2 (R10757, EC 2.5.1.74). Catalysed by 1,4-dihydroxy-2-naphthoate polyprenyltransferase: C2138_00720.
Step 9: Demethylmenaquinol => Menaquinol. Demethylmenaquinol + S-Adenosyl-L-methionine <=> Menaquinol + S-Adenosyl-L-homocysteine (R09736, EC 2.1.1.163). Catalysed by demethylmenaquinone methyltransferase / 2-methoxy-6-polyprenyl-1,4-benzoquinol methylase: C2138_00950.

[Reaction sequence 9 (genes listed for only part of it)]
Step 1: GTP => 2,5-Diamino-6-(5-phospho-D-ribosylamino)pyrimidin-4(3H)-one. Reaction R00425 (C2138_02460), as in step 1 of reaction sequence 1.
Step 2: 2,5-Diamino-6-(5-phospho-D-ribosylamino)pyrimidin-4(3H)-one => Dihydroneopterin phosphate. Reaction R11072. No gene is listed for this step.
Step 3: Dihydroneopterin phosphate => 7,8-Dihydroneopterin. Reaction R04621. No gene is listed for this step.
Step 4: 7,8-Dihydroneopterin => 6-(Hydroxymethyl)-7,8-dihydropterin. 7,8-Dihydroneopterin <=> Glycolaldehyde + 6-(Hydroxymethyl)-7,8-dihydropterin (R03504, EC 4.1.2.25). Catalysed by 7,8-dihydroneopterin aldolase/epimerase/oxygenase: folB (C2138_11475).
Step 5: 6-(Hydroxymethyl)-7,8-dihydropterin => 6-Hydroxymethyl-7,8-dihydropterin diphosphate. ATP + 6-(Hydroxymethyl)-7,8-dihydropterin <=> AMP + 6-Hydroxymethyl-7,8-dihydropterin diphosphate (R03503, EC 2.7.6.3). Catalysed by 2-amino-4-hydroxy-6-hydroxymethyldihydropteridine diphosphokinase: folK (C2138_11470).
Step 6: From the product of step 4: 6-(Hydroxymethyl)-7,8-dihydropterin => Dihydropteroate. 6-(Hydroxymethyl)-7,8-dihydropterin + 4-Aminobenzoate <=> Dihydropteroate + H2O (R03066, EC 2.5.1.15). Catalysed by dihydropteroate synthase: folP (C2138_01710), folP (C2138_11480).
Step 7: From the product of step 5: 6-Hydroxymethyl-7,8-dihydropterin diphosphate => Dihydropteroate. 6-Hydroxymethyl-7,8-dihydropterin diphosphate + 4-Aminobenzoate <=> Diphosphate + Dihydropteroate (R03067, EC 2.5.1.15). Catalysed by dihydropteroate synthase: folP.
Step 8: Dihydropteroate => Dihydrofolate. ATP + Dihydropteroate + L-Glutamate <=> ADP + Orthophosphate + Dihydrofolate (R02237, EC 6.3.2.12, 6.3.2.17). Catalysed by dihydrofolate synthase / folylpolyglutamate synthase: C2138_07850.
Step 9: Dihydrofolate <=> Tetrahydrofolate. Tetrahydrofolate + NAD+ <=> Dihydrofolate + NADH + H+ (R00936, EC 1.5.1.3). Catalysed by dihydrofolate reductase: C2138_04480. Alternatively: Tetrahydrofolate + NADP+ <=> Dihydrofolate + NADPH + H+ (R00939, EC 1.5.1.3). Catalysed by dihydrofolate reductase: C2138_04480.

[Reaction sequence 10]
Step 1: L-Glutamine => Carbamoyl phosphate. 2 ATP + L-Glutamine + HCO3- + H2O <=> 2 ADP + Orthophosphate + L-Glutamate + Carbamoyl phosphate (R00575, EC 6.3.5.5). Catalysed by carbamoyl-phosphate synthase large subunit: carB (C2138_06740); carbamoyl-phosphate synthase small subunit: C2138_06745.
Step 2: Carbamoyl phosphate => N-Carbamoyl-L-aspartate. Carbamoyl phosphate + L-Aspartate <=> Orthophosphate + N-Carbamoyl-L-aspartate (R01397, EC 2.1.3.2). Catalysed by aspartate carbamoyltransferase catalytic subunit: C2138_06760.
Step 3: N-Carbamoyl-L-aspartate => (S)-Dihydroorotate. (S)-Dihydroorotate + H2O <=> N-Carbamoyl-L-aspartate (R01993, EC 3.5.2.3). Catalysed by dihydroorotase: C2138_06755.
Step 4: (S)-Dihydroorotate => Orotate. (S)-Dihydroorotate + Quinone <=> Orotate + Hydroquinone (R01868, EC 1.3.5.2). Catalysed by dihydroorotate dehydrogenase: C2138_05875.
Step 5: Orotate + 5-Phospho-alpha-D-ribose 1-diphosphate => Orotidine 5'-phosphate. Orotidine 5'-phosphate + Diphosphate <=> Orotate + 5-Phospho-alpha-D-ribose 1-diphosphate (R01870, EC 2.4.2.10). Catalysed by orotate phosphoribosyltransferase: C2138_12425.
Step 6: Orotidine 5'-phosphate => UMP. Orotidine 5'-phosphate <=> UMP + CO2 (R00965, EC 4.1.1.23). Catalysed by orotidine-5'-phosphate decarboxylase: pyrF (C2138_06735).

[Reaction sequence 11 (genes listed for only part of it)]
Step 1: L-Aspartate => Iminoaspartate. Reaction R00481 or R07410 or R07407. No gene is listed for this step.
Step 2: Iminoaspartate => Quinolinate. Quinolinate + 2 H2O + Orthophosphate <=> Iminoaspartate + Glycerone phosphate (R04292, EC 2.5.1.72). Catalysed by quinolinate synthase: C2138_07450.
Step 3: Quinolinate => Nicotinate D-ribonucleotide. Nicotinate D-ribonucleotide + Diphosphate + CO2 <=> Quinolinate + 5-Phospho-alpha-D-ribose 1-diphosphate (R03348, EC 2.4.2.19). Catalysed by nicotinate-nucleotide pyrophosphorylase (carboxylating): C2138_07445.
Step 4: Nicotinate D-ribonucleotide => Deamino-NAD+. ATP + Nicotinate D-ribonucleotide <=> Diphosphate + Deamino-NAD+ (R03005, EC 2.7.7.18). Catalysed by nicotinate-nucleotide adenylyltransferase: C2138_07785.
Step 5: Deamino-NAD+ => NAD+. ATP + Deamino-NAD+ + L-Glutamine + H2O <=> AMP + Diphosphate + NAD+ + L-Glutamate (R00257, EC 6.3.5.1). Catalysed by NAD+ synthase (glutamine-hydrolysing): C2138_07150.

[Reaction sequence 12 (genes listed for only part of it)]
Step 1: Tetrahydrofolate => 5,10-Methylenetetrahydrofolate. 5,10-Methylenetetrahydrofolate + Glycine + H2O <=> Tetrahydrofolate + L-Serine (R00945, EC 2.1.2.1). Catalysed by glycine hydroxymethyltransferase: C2138_01405.
Step 2: 5,10-Methylenetetrahydrofolate <=> 5,10-Methenyltetrahydrofolate. 5,10-Methylenetetrahydrofolate + NADP+ <=> 5,10-Methenyltetrahydrofolate + NADPH (R01220, EC 1.5.1.5). Catalysed by methylenetetrahydrofolate dehydrogenase (NADP+) / methenyltetrahydrofolate cyclohydrolase: C2138_01410.
Step 3: 5,10-Methenyltetrahydrofolate <=> 10-Formyltetrahydrofolate. 5,10-Methenyltetrahydrofolate + H2O <=> 10-Formyltetrahydrofolate + H+ (R01655, EC 3.5.4.9). Catalysed by methylenetetrahydrofolate dehydrogenase (NADP+) / methenyltetrahydrofolate cyclohydrolase: C2138_01410.
Step 4: 10-Formyltetrahydrofolate => Tetrahydrofolate. Reaction R00943. No gene is listed for this step.

[Further reactions]
Malonyl-[acp] methyl ester => 3-Ketoglutaryl-[acp] methyl ester. Malonyl-[acp] methyl ester + Malonyl-[acyl-carrier protein] <=> 3-Ketoglutaryl-[acp] methyl ester + CO2 + Acyl-carrier protein (R10115, EC 2.3.1.179). Catalysed by 3-oxoacyl-[acyl-carrier-protein] synthase II: C2138_07280.
3-Ketoglutaryl-[acp] methyl ester => 3-Hydroxyglutaryl-[acp] methyl ester. 3-Ketoglutaryl-[acp] methyl ester + NADPH + H+ <=> 3-Hydroxyglutaryl-[acp] methyl ester + NADP+ (R10116, EC 1.1.1.100). Catalysed by 3-oxoacyl-[acyl-carrier protein] reductase: C2138_01270, C2138_05095, C2138_09595, C2138_09605.
Glutaryl-[acp] methyl ester => 3-Ketopimeloyl-[acp] methyl ester. Glutaryl-[acp] methyl ester + Malonyl-[acyl-carrier protein] <=> 3-Ketopimeloyl-[acp] methyl ester + CO2 + Acyl-carrier protein (R10119, EC 2.3.1.179). Catalysed by 3-oxoacyl-[acyl-carrier-protein] synthase II: C2138_07280.
3-Ketopimeloyl-[acp] methyl ester => 3-Hydroxypimeloyl-[acp] methyl ester. 3-Ketopimeloyl-[acp] methyl ester + NADPH + H+ <=> 3-Hydroxypimeloyl-[acp] methyl ester + NADP+ (R10120, EC 1.1.1.100). Catalysed by 3-oxoacyl-[acyl-carrier protein] reductase: C2138_01270, C2138_05095, C2138_09595, C2138_09605.
Thiamin monophosphate => Thiamin diphosphate. ATP + Thiamin monophosphate <=> ADP + Thiamin diphosphate (R00617, EC 2.7.4.16). Catalysed by thiamine-monophosphate kinase: thiL (C2138_08920).
2-Methoxy-6-all-trans-polyprenyl-1,4-benzoquinol => 5-Methoxy-2-methyl-3-(all-trans-polyprenyl)benzene-1,4-diol. S-Adenosyl-L-methionine + 2-Methoxy-6-all-trans-polyprenyl-1,4-benzoquinol <=> S-Adenosyl-L-homocysteine + 5-Methoxy-2-methyl-3-(all-trans-polyprenyl)benzene-1,4-diol (R09737, EC 2.1.1.201). Catalysed by demethylmenaquinone methyltransferase / 2-methoxy-6-polyprenyl-1,4-benzoquinol methylase: C2138_00950.
L-Formylkynurenine => L-Kynurenine. L-Formylkynurenine + H2O <=> Formate + L-Kynurenine (R01959, EC 3.5.1.9). Catalysed by arylformamidase: C2138_02815.
D-Fructose 6-phosphate => D-Mannose 6-phosphate. D-Mannose 6-phosphate <=> D-Fructose 6-phosphate (R00772, EC 5.3.1.8). Catalysed by mannose-6-phosphate isomerase: manA (C2138_03005).
D-Glucose 1-phosphate => UDP-glucose. UTP + D-Glucose 1-phosphate <=> Diphosphate + UDP-glucose (R00289, EC 2.7.7.9). Catalysed by UTP--glucose-1-phosphate uridylyltransferase: galU (C2138_10280).
UDP-glucose => UDP-glucuronate. UDP-glucose + H2O + 2 NAD+ <=> UDP-glucuronate + 2 NADH + 2 H+ (R00286, EC 1.1.1.22). Catalysed by UDPglucose 6-dehydrogenase: C2138_02690.
2-Oxo-3-hydroxy-4-phosphobutanoate <=> O-Phospho-4-hydroxy-L-threonine. O-Phospho-4-hydroxy-L-threonine + 2-Oxoglutarate <=> 2-Oxo-3-hydroxy-4-phosphobutanoate + L-Glutamate (R05085, EC 2.6.1.52). Catalysed by phosphoserine aminotransferase: C2138_01745.
Coenzyme F420-0 => Coenzyme F420-1. Coenzyme F420-0 + GTP + L-Glutamate <=> Coenzyme F420-1 + GDP + Orthophosphate (R09399, EC 6.3.2.31). Catalysed by coenzyme F420-0:L-glutamate ligase / coenzyme F420-1:gamma-L-glutamate ligase: cofE (C2138_12530).
Coenzyme F420-1 => Coenzyme F420. Coenzyme F420-1 + GTP + L-Glutamate <=> Coenzyme F420 + GDP + Orthophosphate (R09400, EC 6.3.2.34). Catalysed by coenzyme F420-0:L-glutamate ligase / coenzyme F420-1:gamma-L-glutamate ligase: cofE.
(2R)-O-Phospho-3-sulfolactate => (2R)-3-Sulfolactate. (2R)-O-Phospho-3-sulfolactate + H2O <=> (2R)-3-Sulfolactate + Orthophosphate (R05789, EC 3.1.3.71). Catalysed by 2-phosphosulfolactate phosphatase: C2138_11175.
3-Aminopropanal => beta-Alanine. 3-Aminopropanal + NAD+ + H2O <=> beta-Alanine + NADH + H+ (R00904, EC 1.2.1.3). Catalysed by aldehyde dehydrogenase (NAD+): C2138_04300.
D-Ribose 5-phosphate + D-Glyceraldehyde 3-phosphate + L-Glutamine => Pyridoxal phosphate. D-Ribose 5-phosphate + D-Glyceraldehyde 3-phosphate + L-Glutamine <=> Pyridoxal phosphate + L-Glutamate + 3 H2O + Orthophosphate (R10089, EC 4.3.3.6). Catalysed by pyridoxal 5'-phosphate synthase pdxS subunit: C2138_06900; pyridoxal 5'-phosphate synthase pdxT subunit: C2138_06895.
Chorismate => 4-Amino-4-deoxychorismate. Chorismate + L-Glutamine <=> 4-Amino-4-deoxychorismate + L-Glutamate (R01716, EC 2.6.1.85). Catalysed by para-aminobenzoate synthetase component II: C2138_00080; para-aminobenzoate synthetase component I: C2138_07595.
Phylloquinone => Phylloquinol. Phylloquinone + NADH + H+ <=> Phylloquinol + NAD+ (R03816, EC 1.6.5.2). Catalysed by NAD(P)H dehydrogenase (quinone): C2138_08085, C2138_12920.
Heme => Heme O. Heme + H2O + trans,trans-Farnesyl diphosphate <=> Heme O + Diphosphate (R07411, EC 2.5.1.141). Catalysed by heme o synthase: C2138_06445.
Heme O => Heme A. Heme O + H2O + 2 Acceptor <=> Heme A + 2 Reduced acceptor (R07412, EC 1.17.99.9). Catalysed by heme a synthase: C2138_06440.
GTP => 7,8-Dihydroneopterin 3'-triphosphate. GTP + H2O <=> 7,8-Dihydroneopterin 3'-triphosphate + Formate (R00424, EC 3.5.4.16). Catalysed by GTP cyclohydrolase IA: folE (C2138_11485).
Menaquinone => Menaquinol. Menaquinone + H+ + NADH <=> Menaquinol + NAD+ (R02964, EC 1.6.5.2). Catalysed by NAD(P)H dehydrogenase (quinone): C2138_08085, C2138_12920.
NAD+ => NADP+. ATP + NAD+ <=> ADP + NADP+ (R00104, EC 2.7.1.23). Catalysed by NAD+ kinase: C2138_04785.
Dihydrofolate <=> Folate. Dihydrofolate + NAD+ <=> Folate + NADH + H+ (R02235, EC 1.5.1.3). Catalysed by dihydrofolate reductase: C2138_04480.
Folate => Tetrahydrofolate. Tetrahydrofolate + 2 NAD+ <=> Folate + 2 NADH + 2 H+ (R00937, EC 1.5.1.3). Catalysed by dihydrofolate reductase: C2138_04480.
Tetrahydrofolate <=> THF-L-glutamate. ATP + Tetrahydrofolate + L-Glutamate <=> ADP + Orthophosphate + THF-L-glutamate (R00942, EC 6.3.2.17). Catalysed by dihydrofolate synthase / folylpolyglutamate synthase: C2138_07850.
Folate => Tetrahydrofolate. Tetrahydrofolate + 2 NADP+ <=> Folate + 2 NADPH + 2 H+ (R00940, EC 1.5.1.3). Catalysed by dihydrofolate reductase: C2138_04480.
Dihydrofolate <=> Folate. Dihydrofolate + NADP+ <=> Folate + NADPH + H+ (R02236, EC 1.5.1.3). Catalysed by dihydrofolate reductase: C2138_04480.
Enzyme N6-(dihydrolipoyl)lysine <=> Enzyme N6-(lipoyl)lysine. Enzyme N6-(dihydrolipoyl)lysine + NAD+ <=> Enzyme N6-(lipoyl)lysine + NADH + H+ (R07618, EC 1.8.1.4). Catalysed by dihydrolipoyl dehydrogenase: lpdA (C2138_07110).
Pyridoxal <=> Pyridoxal phosphate. ATP + Pyridoxal <=> ADP + Pyridoxal phosphate (R00174, EC 2.7.1.35). Catalysed by pyridoxine kinase: C2138_06910.
L-Methionine => S-Adenosyl-L-methionine. Orthophosphate + Diphosphate + S-Adenosyl-L-methionine <=> ATP + L-Methionine + H2O (R00177, EC 2.5.1.6). Catalysed by S-adenosylmethionine synthetase: C2138_06715.
Nicotinamide => Nicotinate. Nicotinamide + H2O <=> Nicotinate + Ammonia (R01268, EC 3.5.1.19). Catalysed by nicotinamidase/pyrazinamidase: C2138_02355.
Nicotinate => Nicotinate D-ribonucleotide. Nicotinate D-ribonucleotide + Diphosphate + ADP + Orthophosphate <=> Nicotinate + 5-Phospho-alpha-D-ribose 1-diphosphate + ATP + H2O + H+ (R01724, EC 6.3.4.21). Catalysed by nicotinate phosphoribosyltransferase: C2138_03495.
Pyridoxine <=> Pyridoxine phosphate. ATP + Pyridoxine <=> ADP + Pyridoxine phosphate (R01909, EC 2.7.1.35). Catalysed by pyridoxine kinase: C2138_06910.
L-Cysteine => [Enzyme]-S-sulfanylcysteine. [Enzyme]-cysteine + L-Cysteine <=> [Enzyme]-S-sulfanylcysteine + L-Alanine (R07460, EC 2.8.1.7). Catalysed by cysteine desulfurase: C2138_08535.
Octanoic acid => [Lipoyl-carrier protein E2]-N6-octanoyl-L-lysine. ATP + Octanoic acid + Lipoyl-carrier protein E2 <=> [Lipoyl-carrier protein E2]-N6-octanoyl-L-lysine + AMP + Diphosphate (R12429, EC 6.3.1.20). Catalysed by lipoate---protein ligase: C2138_00365.
7,8-Dihydrobiopterin => Tetrahydrobiopterin. Tetrahydrobiopterin + NADP+ <=> 7,8-Dihydrobiopterin + NADPH + H+ (R11765, EC 1.5.1.3). Catalysed by dihydrofolate reductase: C2138_04480.
THF-polyglutamate <=> THF-polyglutamate. ATP + THF-polyglutamate(n) + L-Glutamate <=> ADP + Orthophosphate + THF-polyglutamate(n+1) (R04241, EC 6.3.2.17). Catalysed by dihydrofolate synthase / folylpolyglutamate synthase: C2138_07850.

The pathway described above: Biosynthesis of cofactors - Homoserinimonas hongtaonis
KEGG pathway salc01240
Class: Pathway map

[Modules complete in this genome]
Riboflavin biosynthesis, plants and bacteria, GTP => riboflavin/FMN/FAD (M00125)
Adenine ribonucleotide biosynthesis, IMP => ADP,ATP (M00049)
Pyrimidine ribonucleotide biosynthesis, UMP => UDP/UTP,CDP/CTP (M00052)
Pantothenate biosynthesis, valine/L-aspartate => pantothenate (M00119)
Coenzyme A biosynthesis, pantothenate => CoA (M00120)
Pyridoxal phosphate biosynthesis, R5P + glyceraldehyde-3P + glutamine => pyridoxal-P (M00916)
